One subsystem of Gut microbiome atlas model msp_0537, a genome-scale metabolic model of Alistipes sp. An31A & Marseille-P5061 & UBA1813 (metagenomic species pangenome msp_0537): 4 reactions.
The model file names no subsystems; reactions are grouped by the subsystem or pathway that their identifiers have in BiGG, VMH, KEGG or MetaCyc, so a group may be only a fragment of its pathway.

1. ATP:acetate phosphotransferase, EC 2.7.2.1, 2.7.2.15
   ADP + Acetylphosphate -> ATP + Acetate + H+  (cytosol)

2. rxn01758
   H2O + NAD + 3-Sulfinoalanine -> NADH + H+ + L-Cysteate  (cytosol)

3. 3-Sulfoalanine carboxy-lyase, EC 4.1.1.15, 4.1.1.29
   H+ + L-Cysteate -> CO2 + Taurine  (cytosol)

4. 3-Sulfino-L-alanine carboxy-lyase, EC 4.1.1.15, 4.1.1.29
   H+ + 3-Sulfinoalanine -> CO2 + Hypotaurine  (cytosol)

Subsystem: Taurine and hypotaurine metabolism